NT5032 (franciscozorrilla/melanie_screen_GEMs): genome-scale metabolic model of an organism or community that the file does not name
File NT5032.xml in the GitHub repository franciscozorrilla/melanie_screen_GEMs.
Description: This model was built with CarveMe version 1.4.1

The model has 1623 reactions, 1158 metabolites and 731 genes. Metabolites by compartment: cytosol 799, extracellular space 180, periplasm 179.
The model file names no subsystems; reactions are grouped by the subsystem or pathway that their identifiers have in BiGG, VMH, KEGG or MetaCyc, so a group may be only a fragment of its pathway.

Subsystems (reactions, genes):
- Exchange and demand reactions: 183, 0
- Transport, Inner Membrane: 139, 67
- Transport: 124, 138
- Glycerophospholipid metabolism: 118, 13
- Cofactor and Prosthetic Group Biosynthesis: 111, 85
- Nucleotide Salvage Pathway: 107, 63
- Cell Envelope Biosynthesis: 98, 40
- Alternate Carbon Metabolism: 88, 73
- Transport, Outer Membrane Porin: 50, 0
- Lipopolysaccharide Biosynthesis / Recycling: 43, 6
- Transport, extracellular: 40, 32
- Inorganic Ion Transport and Metabolism: 40, 31
- Membrane Lipid Metabolism: 39, 15
- Murein Recycling: 22, 10
- Purine and Pyrimidine Biosynthesis: 22, 23
- Arginine and proline metabolism: 20, 19
- Reactions with no subsystem: 19, 15
- Glycolysis / Gluconeogenesis: 18, 29
- Fatty acid synthesis: 14, 4
- Methionine Metabolism: 13, 11
- Oxidative Phosphorylation: 13, 12
- Tyrosine, Tryptophan, and Phenylalanine Metabolism: 13, 13
- Pentose phosphate pathway: 12, 11
- Cysteine Metabolism: 11, 15
- Nitrogen metabolism: 11, 8
- Threonine and Lysine Metabolism: 10, 10
- Energy Metabolism: 10, 11
- Folate Metabolism: 10, 8
- Transport, Outer Membrane: 9, 2
- Membrane Metabolism: 9, 0
- Murein Biosynthesis: 9, 3
- Aromatic Compound degradation: 8, 2
- Carbohydrates and related molecules: 8, 6
- Pyruvate metabolism: 7, 14
- Amino acids and related molecules: 7, 2
- Glycine and Serine Metabolism: 7, 11
- Aromatic Compounds Degradation, B Ketoadipate pathway: 6, 1
- Galactose metabolism: 6, 4
- Alanine and Aspartate Metabolism: 6, 8
- Starch and sucrose metabolism: 6, 6
- Nucleotides and nucleic acids: 5, 2
- Lipids: 5, 4
- Citric Acid Cycle: 5, 6
- Pyrimidine metabolism: 5, 5
- Fatty Acid Metabolism: 5, 0
- Purine metabolism: 4, 3
- Glutamate metabolism: 4, 4
- Valine, leucine, and isoleucine metabolism: 4, 2
- Central Metabolism: 3, 4
- Nucleotide Metabolism: 3, 3
- ATP-driven transport: 3, 6
- Butanoate metabolism: 3, 3
- Glycerolipid metabolism: 3, 6
- Valine, leucine and isoleucine degradation: 3, 2
- Fructose and mannose metabolism: 3, 3
- Photosynthesis: 3, 1
- Methylglyoxal Metabolism: 3, 5
- Anaplerotic Reactions: 3, 3
- Amino Acid Metabolism: 3, 1
- PHAs Metabolism: 2, 0
- Fatty Acid Degradation: 2, 1
- 1 2 Propanediol Catabolism: 2, 1
- Starch metabolism: 2, 1
- Alanine, aspartate and glutamate metabolism: 2, 2
- Alternate Carbon and Nitrogen source, Amines and Polyamines Metabolism: 2, 1
- cyanophycin metabolism: 2, 2
- Folate biosynthesis: 2, 2
- Xylan Metabolism: 2, 1
- Nitrite metabolism: 2, 2
- Laminarine Metabolism: 2, 2
- Oxidoreduction of electron transfer metabolites: 2, 2
- NAD Metabolism: 2, 3
- Biomass and maintenance functions: 2, 4
- Nitrate Reduction Pathway: 2, 6
- Gluconeogenesis: 2, 1
- Benzoate degradation: 1, 1
- Pentose and glucuronate interconversions: 1, 1
- Vitamins & Cofactor Biosynthesis: 1, 1
- Vitamins and Cofactor Biosynthesis: 1, 1
- IMP Biosynthesis: 1, 1
- beta-Alanine metabolism: 1, 0
- ARG transport: 1, 2
- Cellulose Metabolism: 1, 0
- Other Amino Acid Metabolism: 1, 1
- Other function: 1, 1
- Methane metabolism: 1, 1
- Sulfur metabolism: 1, 0
- Iron uptake and metabolism: 1, 0
- Putative Transporters: 1, 1
- Glyoxylate Metabolism: 1, 2
- Glyoxylate and dicarboxylate metabolism: 1, 1
- Calvin cycle/Pentose phosphate pathway: 1, 1
- Glutathione metabolism: 1, 2
- Fatty acid elongation: 1, 2
- Wood Ljungadhl Pathway: 1, 0
- Nicotinate and nicotinamide metabolism: 1, 1
- Arabinogalactan biosynthesis: 1, 0
- ORN transport: 1, 1
- TCA cycle: 1, 1
- Propanoate metabolism: 1, 0
- Histidine metabolism: 1, 2
- Raffinose Metabolism: 1, 2
- Nucleotides: 1, 1
- Secondary transporters: 1, 1
- Cofactor Metabolism: 1, 0
- SUCC transport: 1, 1
- Cofactor and Prosthetic Group Metabolism: 1, 5
- Thiamine metabolism: 1, 1
- Tryptophan metabolism: 1, 2
- Aminosugar metabolism: 1, 1

Biomass reaction Biomass reaction: 0.000215957 10-Formyltetrahydrofolate + 0.497466 L-Alanine + 0.000215957 S-Adenosyl-L-methionine + 0.286451 L-Arginine + 0.233442 L-Asparagine + 0.233442 L-Aspartate + 52.4155 ATP + 0.00504062 Calcium + 0.00504062 Chloride + 0.000557809 Coenzyme A + 9.68419e-05 Co2+ + 0.129292 CTP + 0.000686609 Cu2+ + 0.0886878 L-Cysteine + 0.0253397 DATP + 0.0261638 DCTP + 0.0261638 DGTP + 0.0253397 DTTP + 0.000215957 Flavin adenine dinucleotide oxidized + 0.00650293 Fe2+ + 0.00756142 Fe3+ + 0.254849 L-Glutamine + 0.254849 L-Glutamate + 0.59329 Glycine + 0.208303 GTP + 47.0666 H2O + 0.0917461 L-Histidine + 0.281354 L-Isoleucine + 0.189029 Potassium + 0.436303 L-Leucine + 0.332324 L-Lysine + 0.148832 L-Methionine + 0.00840103 Magnesium + 0.000215957 5,10-Methylenetetrahydrofolate + 0.000669178 Mn2+ + 9.68419e-05 Menaquinol 8 + 0.00177318 Nicotinamide adenine dinucleotide + 0.000432883 Nicotinamide adenine dinucleotide phosphate + 0.179414 L-Phenylalanine + 0.214074 L-Proline + 0.000215957 Pyridoxal 5'-phosphate + 0.000215957 Riboflavin + 0.208977 L-Serine + 0.004201 Sulfate + 0.000215957 5,6,7,8-Tetrahydrofolate + 0.000215957 Thiamine diphosphate + 0.245675 L-Threonine + 0.0550478 L-Tryptophan + 0.133541 L-Tyrosine + 0.0968419 Undecaprenyl-diphospho-N-acetylmuramoyl-(N-acetylglucosamine)-L-ala-D-glu-meso-2,6-diaminopimeloyl-D-ala-D-ala + 0.139553 UTP + 0.409798 L-Valine + 0.000330231 Zinc => 52.2462 ADP + 52.2462 H+ + 52.242 Phosphate + 0.749462 Diphosphate